A KEGG organism pathway
Organism: Leifsonia sp. ZF2019 (Prokaryotes > Bacteria > Actinomycetota > Leifsonia)
Genes are placed on KEGG's reference pathway by orthology. The organism may not use every step.
Only part of this genome's gene assignments is listed here.

Reactions
* 3-Ketoglutaryl-[acp] methyl ester => 3-Hydroxyglutaryl-[acp] methyl ester. 3-Ketoglutaryl-[acp] methyl ester + NADPH + H+ <=> 3-Hydroxyglutaryl-[acp] methyl ester + NADP+ (R10116, EC 1.1.1.100). Catalysed by 3-oxoacyl-[acyl-carrier protein] reductase: IT072_08800, fabG (IT072_11215), IT072_14475.
* 3-Ketopimeloyl-[acp] methyl ester => 3-Hydroxypimeloyl-[acp] methyl ester. 3-Ketopimeloyl-[acp] methyl ester + NADPH + H+ <=> 3-Hydroxypimeloyl-[acp] methyl ester + NADP+ (R10120, EC 1.1.1.100). Catalysed by 3-oxoacyl-[acyl-carrier protein] reductase: IT072_08800, fabG, IT072_14475.

Name of this pathway: Biotin metabolism - Leifsonia sp. ZF2019
KEGG pathway leiz00780
Class: Metabolism > Metabolism of cofactors and vitamins

Biotin (vitamin H or vitamin B7) is the essential cofactor of biotin-dependent carboxylases, such as pyruvate carboxylase and acetyl-CoA carboxylase. Mammals cannot synthesize biotin, while in bacteria, fungi, and plants it is synthesized from pimelate thioester through different pathways. In E. coli and many organisms, pimelate thioester is derived from malonyl-ACP. The pathway starts with the methylation to malonyl-ACP methyl ester, followed by the fatty acid chain elongation cycle to form pimeloyl-ACP methyl ester, which is then demethylated to form pimeloyl-ACP. Pimeloyl-ACP is converted to biotin through the final four steps in the biotin bicyclic ring assembly, which are conserved among biotin-producing organisms. In B. subtilis, biotin is derived from pimeloyl-ACP formed by oxidative cleavage of long-chain acyl-ACPs. Some bacteria synthesize biotin from pimeloyl-CoA derived from pimelate. Biotin is covalently attached to biotin-dependent carboxylase by biotin protein ligase, also known as holocarboxylase synthase in mammals, to form an active holocarboxylase. After degradation of the biotinylated carboxylase into biocytin, it is further degraded by biotinidase to release free biotin, which is recycled in holocarboxylase synthesis. Biotin is catabolized by beta-oxidation of the valeric acid side chain or oxidation of sulfur in the heterocyclic ring.
